One subsystem of bin30.mdl (vicru93/Community-scale-metabolic-modelling-in-AD), a genome-scale metabolic model of an organism or community that the file does not name: 34 reactions and 23 genes.
The model file names no subsystems; reactions are grouped by the subsystem or pathway that their identifiers have in BiGG, VMH, KEGG or MetaCyc, so a group may be only a fragment of its pathway.

reaction | equation | compartment | EC | gene rule | PMID
biotin-carboxyl-carrier-protein:carbon-dioxide ligase (ADP-forming) | ATP + H2CO3 + Holo-[carboxylase] → ADP + Phosphate + H+ + Carboxybiotin-carboxyl-carrier protein | cytosol | 6.3.4.14 | bin30.fa_assembly.RAST.CDS.792 and bin30.fa_assembly.RAST.CDS.932 and bin30.fa_assembly.RAST.CDS.932_mRNA and bin30.fa_assembly.RAST.CDS.933 and bin30.fa_assembly.RAST.CDS.933_mRNA | -
(3R)-3-Hydroxypalmitoyl-[acyl-carrier-protein]:NADP+ oxidoreductase | NADP + R-3-hydroxypalmitoyl-acyl-carrierprotein- ⇌ NADPH + 3-oxohexadecanoyl-acp | cytosol | 2.3.1.86, 1.1.1.100, 2.3.1.85 | bin30.fa_assembly.RAST.CDS.404 | -
(3R)-3-Hydroxydodecanoyl-[acyl-carrier-protein]:NADP+ oxidoreductase | NADP + D-3-Hydroxydodecanoyl-[acp] ⇌ NADPH + 3-oxododecanoyl-acp | cytosol | 2.3.1.86, 1.1.1.100, 2.3.1.85 | bin30.fa_assembly.RAST.CDS.404 | -
(3R)-3-Hydroxydecanoyl-[acyl-carrier-protein]:NADP+ oxidoreductase | NADP + (R)-3-Hydroxydecanoyl-[acyl-carrier protein] ⇌ NADPH + H+ + 3-oxodecanoyl-acp | cytosol | 2.3.1.86, 1.1.1.100, 2.3.1.85 | bin30.fa_assembly.RAST.CDS.404 | -
(3R)-3-Hydroxyhexanoyl-[acyl-carrier-protein]:NADP+ oxidoreductase | NADP + D-3-Hydroxyhexanoyl-[acp] ⇌ NADPH + 3-Oxohexanoyl-[acp] | cytosol | 2.3.1.86, 1.1.1.100, 2.3.1.85 | bin30.fa_assembly.RAST.CDS.404 | -
fatty-acid--CoA ligase (hexadecenoate), peroxisomal | ATP + CoA + hexadecenoate → PPi + AMP + Hexadecenoyl-CoA | cytosol | - | bin30.fa_assembly.RAST.CDS.1643_mRNA and bin30.fa_assembly.RAST.CDS.1643 | -
(3R)-3-Hydroxybutanoyl-[acyl-carrier protein]:NADP+ oxidoreductase | NADP + (R)-3-Hydroxybutanoyl-[acyl-carrier protein] ⇌ NADPH + Acetoacetyl-ACP | cytosol | 2.3.1.86, 1.1.1.100, 2.3.1.85 | bin30.fa_assembly.RAST.CDS.404 | -
Palmitate:CoA ligase (AMP-forming) | ATP + CoA + Palmitate → PPi + AMP + H+ + Palmitoyl-CoA | cytosol | 6.2.1.3 | bin30.fa_assembly.RAST.CDS.1643_mRNA and bin30.fa_assembly.RAST.CDS.1643 | -
[Acyl-carrier-protein] acetyltransferase | CoA + H+ + hexadecanoyl-acp ⇌ Palmitoyl-CoA + ACP | cytosol | - | bin30.fa_assembly.RAST.CDS.940_mRNA and bin30.fa_assembly.RAST.CDS.940 | -
Malonyl-CoA:[acyl-carrier-protein] S-malonyltransferase | H+ + Malonyl-CoA + ACP ⇌ CoA + Malonyl-acyl-carrierprotein- | cytosol | 2.3.1.86, 2.3.1.39, 2.3.1.85 | bin30.fa_assembly.RAST.CDS.931_mRNA and bin30.fa_assembly.RAST.CDS.940_mRNA and bin30.fa_assembly.RAST.CDS.931 and bin30.fa_assembly.RAST.CDS.940 | -
butyryl-[acyl-carrier protein]:malonyl-[acyl-carrier-protein] C-acyltransferase (decarboxylating) | Butyryl-ACP + Malonyl-acyl-carrierprotein- → CO2 + 3-Oxohexanoyl-[acp] + ACP | cytosol | 2.3.1.179, 2.3.1.85, 2.3.1.180, 2.3.1.86, 2.3.1.41 | (bin30.fa_assembly.RAST.CDS.936_mRNA and bin30.fa_assembly.RAST.CDS.937 and bin30.fa_assembly.RAST.CDS.937_mRNA and bin30.fa_assembly.RAST.CDS.936) or (bin30.fa_assembly.RAST.CDS.405_mRNA and bin30.fa_assembly.RAST.CDS.405) | -
acetyl-CoA:[acyl-carrier-protein] S-acetyltransferase | Acetyl-CoA + ACP ⇌ CoA + Acetyl-ACP | cytosol | 2.3.1.179, 2.3.1.85, 2.3.1.38, 2.3.1.180, 2.3.1.86 | bin30.fa_assembly.RAST.CDS.931_mRNA and bin30.fa_assembly.RAST.CDS.931 | -
Acyl-[acyl-carrier-protein]:malonyl-[acyl-carrier-protein] C-acyltransferase (decarboxylating) | Malonyl-acyl-carrierprotein- + Acetyl-ACP → CO2 + Acetoacetyl-ACP + ACP | cytosol | 2.3.1.179, 2.3.1.85, 2.3.1.180, 2.3.1.86, 2.3.1.41 | (bin30.fa_assembly.RAST.CDS.936_mRNA and bin30.fa_assembly.RAST.CDS.937 and bin30.fa_assembly.RAST.CDS.937_mRNA and bin30.fa_assembly.RAST.CDS.936) or (bin30.fa_assembly.RAST.CDS.405_mRNA and bin30.fa_assembly.RAST.CDS.405) | -
hexanoyl-[acyl-carrier protein]:malonyl-[acyl-carrier-protein] C-acyltransferase (decarboxylating) | H+ + Hexanoyl-ACP + Malonyl-acyl-carrierprotein- → CO2 + 3-oxooctanoyl-acp + ACP | cytosol | 2.3.1.179, 2.3.1.85, 2.3.1.180, 2.3.1.86, 2.3.1.41 | (bin30.fa_assembly.RAST.CDS.936_mRNA and bin30.fa_assembly.RAST.CDS.937 and bin30.fa_assembly.RAST.CDS.937_mRNA and bin30.fa_assembly.RAST.CDS.936) or (bin30.fa_assembly.RAST.CDS.405_mRNA and bin30.fa_assembly.RAST.CDS.405) | -
(3R)-3-Hydroxyoctanoyl-[acyl-carrier-protein]:NADP+ oxidoreductase | NADP + (R)-3-Hydroxyoctanoyl-[acyl-carrier protein] ⇌ NADPH + H+ + 3-oxooctanoyl-acp | cytosol | 2.3.1.86, 1.1.1.100, 2.3.1.85 | bin30.fa_assembly.RAST.CDS.404 | -
FabH | Acetyl-CoA + Malonyl-acyl-carrierprotein- → CoA + CO2 + Acetoacetyl-ACP | cytosol | 2.3.1.180 | bin30.fa_assembly.RAST.CDS.937 and bin30.fa_assembly.RAST.CDS.936 | -
Decanoyl-[acyl-carrier protein]:malonyl-[acyl-carrier-protein] C-acyltransferase (decarboxylating) | Decanoyl-ACP + Malonyl-acyl-carrierprotein- → CO2 + 3-oxododecanoyl-acp + ACP | cytosol | 2.3.1.179, 2.3.1.85, 2.3.1.180, 2.3.1.86, 2.3.1.41 | (bin30.fa_assembly.RAST.CDS.936_mRNA and bin30.fa_assembly.RAST.CDS.937 and bin30.fa_assembly.RAST.CDS.937_mRNA and bin30.fa_assembly.RAST.CDS.936) or (bin30.fa_assembly.RAST.CDS.405_mRNA and bin30.fa_assembly.RAST.CDS.405) | -
dodecanoyl-[acyl-carrier-protein]:malonyl-[acyl-carrier-protein] C-acyltransferase (decarboxylating) | Dodecanoyl-ACP + Malonyl-acyl-carrierprotein- → CO2 + 3-oxotetradecanoyl-acp + ACP | cytosol | 2.3.1.179, 2.3.1.85, 2.3.1.180, 2.3.1.86, 2.3.1.41 | (bin30.fa_assembly.RAST.CDS.936_mRNA and bin30.fa_assembly.RAST.CDS.937 and bin30.fa_assembly.RAST.CDS.937_mRNA and bin30.fa_assembly.RAST.CDS.936) or (bin30.fa_assembly.RAST.CDS.405_mRNA and bin30.fa_assembly.RAST.CDS.405) | -
(3R)-3-Hydroxytetradecanoyl-[acyl-carrier-protein]:NADP+ oxidoreductase | NADP + HMA ⇌ NADPH + 3-oxotetradecanoyl-acp | cytosol | 2.3.1.86, 1.1.1.100, 2.3.1.85 | bin30.fa_assembly.RAST.CDS.404 | -
Tetradecanoyl-[acyl-carrier protein]:malonyl-[acyl-carrier-protein] C-acyltransferase (decarboxylating) | Myristoyl-ACP + Malonyl-acyl-carrierprotein- → CO2 + 3-oxohexadecanoyl-acp + ACP | cytosol | 2.3.1.179, 2.3.1.85, 2.3.1.180, 2.3.1.86, 2.3.1.41 | (bin30.fa_assembly.RAST.CDS.936_mRNA and bin30.fa_assembly.RAST.CDS.937 and bin30.fa_assembly.RAST.CDS.937_mRNA and bin30.fa_assembly.RAST.CDS.936) or (bin30.fa_assembly.RAST.CDS.405_mRNA and bin30.fa_assembly.RAST.CDS.405) | -
Octanoyl-[acyl-carrier protein]:malonyl-[acyl-carrier-protein] C-acyltransferase (decarboxylating) | Octanoyl-ACP + Malonyl-acyl-carrierprotein- → CO2 + 3-oxodecanoyl-acp + ACP | cytosol | 2.3.1.179, 2.3.1.85, 2.3.1.180, 2.3.1.86, 2.3.1.41 | (bin30.fa_assembly.RAST.CDS.936_mRNA and bin30.fa_assembly.RAST.CDS.937 and bin30.fa_assembly.RAST.CDS.937_mRNA and bin30.fa_assembly.RAST.CDS.936) or (bin30.fa_assembly.RAST.CDS.405_mRNA and bin30.fa_assembly.RAST.CDS.405) | -
Acetyl-CoA:carbon-dioxide ligase (ADP-forming) | ATP + Acetyl-CoA + H2CO3 → ADP + Phosphate + H+ + Malonyl-CoA | cytosol | 6.4.1.2 | (bin30.fa_assembly.RAST.CDS.935 and bin30.fa_assembly.RAST.CDS.935_mRNA) or (bin30.fa_assembly.RAST.CDS.934 and bin30.fa_assembly.RAST.CDS.934_mRNA) | -
Hexadecanoyl-[acyl-carrier protein]:malonyl-CoA C-acyltransferase(decarboxylating, oxoacyl- and enoyl-reducing) | NADH + H+ + (2E)-Hexadecenoyl-[acp] → NAD + hexadecanoyl-acp | cytosol | 2.3.1.86, 1.3.1.9 | bin30.fa_assembly.RAST.CDS.938 | -
Tetradecanoyl-[acyl-carrier protein]:malonyl-CoA C-acyltransferase(decarboxylating, oxoacyl- and enoyl-reducing) | NADH + 2 H+ + (2E)-Tetradecenoyl-[acp] → NAD + Myristoyl-ACP | cytosol | 2.3.1.86, 1.3.1.9 | bin30.fa_assembly.RAST.CDS.938 | -
(3R)-3-Hydroxybutanoyl-[acyl-carrier-protein] hydro-lyase | (R)-3-Hydroxyoctanoyl-[acyl-carrier protein] → H2O + (2E)-Octenoyl-[acp] | cytosol | 2.3.1.85, 4.2.1.59, 4.2.1.58, 4.2.1.61, 2.3.1.86 | - | -
Octanoyl-[acyl-carrier protein]:malonyl-CoA C-acyltransferase(decarboxylating, oxoacyl- and enoyl-reducing) | NADH + H+ + (2E)-Octenoyl-[acp] → NAD + Octanoyl-ACP | cytosol | 2.3.1.86, 1.3.1.9 | bin30.fa_assembly.RAST.CDS.938 | -
(3R)-3-Hydroxybutanoyl-[acyl-carrier-protein] hydro-lyase | (R)-3-Hydroxybutanoyl-[acyl-carrier protein] → H2O + But-2-enoyl-[acyl-carrier protein] | cytosol | 4.2.1.58 | - | -
Butyryl-[acyl-carrier protein]:malonyl-CoA C-acyltransferase(decarboxylating, oxoacyl- and enoyl-reducing) | NADH + 2 H+ + But-2-enoyl-[acyl-carrier protein] → NAD + Butyryl-ACP | cytosol | 2.3.1.86, 1.3.1.9 | bin30.fa_assembly.RAST.CDS.938 | -
(3R)-3-Hydroxybutanoyl-[acyl-carrier-protein] hydro-lyase | D-3-Hydroxyhexanoyl-[acp] → H2O + (2E)-Hexenoyl-[acp] | cytosol | 2.3.1.86, 4.2.1.59, 4.2.1.58, 2.3.1.85 | - | -
Hexanoyl-[acyl-carrier protein]:malonyl-CoA C-acyltransferase(decarboxylating, oxoacyl- and enoyl-reducing) | NADH + H+ + (2E)-Hexenoyl-[acp] → NAD + Hexanoyl-ACP | cytosol | 2.3.1.86, 1.3.1.9 | bin30.fa_assembly.RAST.CDS.938 | -
(3R)-3-Hydroxybutanoyl-[acyl-carrier-protein] hydro-lyase | D-3-Hydroxydodecanoyl-[acp] → H2O + (2E)-Dodecenoyl-[acp] | cytosol | 2.3.1.85, 4.2.1.59, 4.2.1.58, 4.2.1.61, 4.2.1.60, 2.3.1.86 | - | -
Dodecanoyl-[acyl-carrier protein]:malonyl-CoA C-acyltransferase(decarboxylating, oxoacyl- and enoyl-reducing) | NADH + 2 H+ + (2E)-Dodecenoyl-[acp] → NAD + Dodecanoyl-ACP | cytosol | 2.3.1.86, 1.3.1.9 | bin30.fa_assembly.RAST.CDS.938 | -
(3R)-3-Hydroxybutanoyl-[acyl-carrier-protein] hydro-lyase | (R)-3-Hydroxydecanoyl-[acyl-carrier protein] → H2O + H+ + (2E)-Decenoyl-[acp] | cytosol | 2.3.1.85, 4.2.1.58, 4.2.1.61, 4.2.1.60, 2.3.1.86 | - | -
Decanoyl-[acyl-carrier protein]:malonyl-CoA C-acyltransferase(decarboxylating, oxoacyl- and enoyl-reducing) | NADH + 2 H+ + (2E)-Decenoyl-[acp] → NAD + Decanoyl-ACP | cytosol | 2.3.1.86, 1.3.1.9 | bin30.fa_assembly.RAST.CDS.938 | -

Subsystem: Fatty acid biosynthesis